Bacteroides uniformis ATCC 8492 (zimmmermann-kogadeeva-group/GEMsembler): Mucin O-glycan degradation (part 3 of 7)
Organism: Bacteroides uniformis ATCC 8492
727 reactions and 37 genes.

192. Beta-N-acetylhexosaminidase, mucin-type O-glycans, extracellular (BHEXNACASE_OGLYCAN79e)
   released mucin-type O-glycan No 39 + Water -> N-acetyl-D-glucosamine + Beta-1,3-Galactose-N-acetylgalactosamine  (extracellular)
   Genes: 411479.10.peg.43 or 411479.10.peg.689 or 411479.10.peg.690 or 411479.10.peg.999 or 411479.10.peg.1376 or 411479.10.peg.1724 or 411479.10.peg.3172 or 411479.10.peg.3474 or 411479.10.peg.3475 or 411479.10.peg.3478

193. Beta-galactosidase, mucin-type O-glycans, extracellular (BGALASE_OGLYCAN27e)
   mucin-type O-glycan No 21 + Water -> mucin-type O-glycan No 170 + D-Galactose  (extracellular)
   Genes: 411479.10.peg.328 or 411479.10.peg.424 or 411479.10.peg.578 or 411479.10.peg.682 or 411479.10.peg.1223 or 411479.10.peg.1289 or 411479.10.peg.1395 or 411479.10.peg.2888 or 411479.10.peg.2988 or 411479.10.peg.3061 or 411479.10.peg.3062 or 411479.10.peg.3218 or 411479.10.peg.3232 or 411479.10.peg.3280 or 411479.10.peg.3287 or 411479.10.peg.3289 or 411479.10.peg.3290 or 411479.10.peg.3382 or 411479.10.peg.3385 or 411479.10.peg.3436 or 411479.10.peg.3904 or 411479.10.peg.3912

194. Beta-N-acetylhexosaminidase, mucin-type O-glycans, extracellular (BHEXNACASE_OGLYCAN16e)
   mucin-type O-glycan No 170 + Water -> mucin-type O-glycan No 194 + N-acetyl-D-glucosamine  (extracellular)
   Genes: 411479.10.peg.43 or 411479.10.peg.689 or 411479.10.peg.690 or 411479.10.peg.999 or 411479.10.peg.1376 or 411479.10.peg.1724 or 411479.10.peg.3172 or 411479.10.peg.3474 or 411479.10.peg.3475 or 411479.10.peg.3478

195. Beta-galactosidase, mucin-type O-glycans, extracellular (BGALASE_OGLYCAN34e)
   mucin-type O-glycan No 36 + Water -> mucin-type O-glycan No 157 + D-Galactose  (extracellular)
   Genes: 411479.10.peg.328 or 411479.10.peg.424 or 411479.10.peg.578 or 411479.10.peg.682 or 411479.10.peg.1223 or 411479.10.peg.1289 or 411479.10.peg.1395 or 411479.10.peg.2888 or 411479.10.peg.2988 or 411479.10.peg.3061 or 411479.10.peg.3062 or 411479.10.peg.3218 or 411479.10.peg.3232 or 411479.10.peg.3280 or 411479.10.peg.3287 or 411479.10.peg.3289 or 411479.10.peg.3290 or 411479.10.peg.3382 or 411479.10.peg.3385 or 411479.10.peg.3436 or 411479.10.peg.3904 or 411479.10.peg.3912

196. Alpha-galactosidase, mucin-type O-glycans, extracellular (AGALASE_OGLYCAN16e)
   mucin-type O-glycan No 157 + Water -> mucin-type O-glycan No 145 + D-Galactose  (extracellular)
   Genes: 411479.10.peg.2269 or 411479.10.peg.3065

197. Alpha-L-fucosidase, mucin-type O-glycans, extracellular (FUCASE_OGLYCAN30e)
   mucin-type O-glycan No 157 + Water -> mucin-type O-glycan No 138 + L-fucose  (extracellular)
   Genes: 411479.10.peg.1323 or 411479.10.peg.3291

198. Alpha-galactosidase, mucin-type O-glycans, extracellular (AGALASE_OGLYCAN13e)
   mucin-type O-glycan No 138 + Water -> mucin-type O-glycan No 142 + D-Galactose  (extracellular)
   Genes: 411479.10.peg.2269 or 411479.10.peg.3065

199. Alpha-L-fucosidase, mucin-type O-glycans, extracellular (FUCASE_OGLYCAN16e)
   mucin-type O-glycan No 138 + Water -> mucin-type O-glycan No 159 + L-fucose  (extracellular)
   Genes: 411479.10.peg.1323 or 411479.10.peg.3291

200. Alpha-galactosidase, mucin-type O-glycans, extracellular (AGALASE_OGLYCAN18e)
   mucin-type O-glycan No 159 + Water -> mucin-type O-glycan No 148 + D-Galactose  (extracellular)
   Genes: 411479.10.peg.2269 or 411479.10.peg.3065

201. Alpha-L-fucosidase, mucin-type O-glycans, extracellular (FUCASE_OGLYCAN31e)
   mucin-type O-glycan No 157 + Water -> mucin-type O-glycan No 140 + L-fucose  (extracellular)
   Genes: 411479.10.peg.1323 or 411479.10.peg.3291

202. Alpha-galactosidase, mucin-type O-glycans, extracellular (AGALASE_OGLYCAN15e)
   mucin-type O-glycan No 140 + Water -> mucin-type O-glycan No 141 + D-Galactose  (extracellular)
   Genes: 411479.10.peg.2269 or 411479.10.peg.3065

203. Alpha-L-fucosidase, mucin-type O-glycans, extracellular (FUCASE_OGLYCAN18e)
   mucin-type O-glycan No 140 + Water -> mucin-type O-glycan No 159 + L-fucose  (extracellular)
   Genes: 411479.10.peg.1323 or 411479.10.peg.3291

204. Beta-galactosidase, mucin-type O-glycans, extracellular (BGALASE_OGLYCAN36e)
   mucin-type O-glycan No 45 + Water -> mucin-type O-glycan No 39 + D-Galactose  (extracellular)
   Genes: 411479.10.peg.328 or 411479.10.peg.424 or 411479.10.peg.578 or 411479.10.peg.682 or 411479.10.peg.1223 or 411479.10.peg.1289 or 411479.10.peg.1395 or 411479.10.peg.2888 or 411479.10.peg.2988 or 411479.10.peg.3061 or 411479.10.peg.3062 or 411479.10.peg.3218 or 411479.10.peg.3232 or 411479.10.peg.3280 or 411479.10.peg.3287 or 411479.10.peg.3289 or 411479.10.peg.3290 or 411479.10.peg.3382 or 411479.10.peg.3385 or 411479.10.peg.3436 or 411479.10.peg.3904 or 411479.10.peg.3912

205. Beta-N-acetylhexosaminidase, mucin-type O-glycans, extracellular (BHEXNACASE_OGLYCAN35e)
   mucin-type O-glycan No 39 + Water -> T antigen (core 1) + N-acetyl-D-glucosamine  (extracellular)
   Genes: 411479.10.peg.43 or 411479.10.peg.689 or 411479.10.peg.690 or 411479.10.peg.999 or 411479.10.peg.1376 or 411479.10.peg.1724 or 411479.10.peg.3172 or 411479.10.peg.3474 or 411479.10.peg.3475 or 411479.10.peg.3478

206. Beta-N-acetylhexosaminidase, mucin-type O-glycans, extracellular (BHEXNACASE_OGLYCAN36e)
   mucin-type O-glycan No 40 + Water -> mucin-type O-glycan No 30 + N-acetyl-D-glucosamine  (extracellular)
   Genes: 411479.10.peg.43 or 411479.10.peg.689 or 411479.10.peg.690 or 411479.10.peg.999 or 411479.10.peg.1376 or 411479.10.peg.1724 or 411479.10.peg.3172 or 411479.10.peg.3474 or 411479.10.peg.3475 or 411479.10.peg.3478

207. Beta-N-acetylhexosaminidase, mucin-type O-glycans, extracellular (BHEXNACASE_OGLYCAN37e)
   mucin-type O-glycan No 41 + Water -> mucin-type O-glycan No 84 + N-acetyl-D-glucosamine  (extracellular)
   Genes: 411479.10.peg.43 or 411479.10.peg.689 or 411479.10.peg.690 or 411479.10.peg.999 or 411479.10.peg.1376 or 411479.10.peg.1724 or 411479.10.peg.3172 or 411479.10.peg.3474 or 411479.10.peg.3475 or 411479.10.peg.3478

208. Beta-galactosidase, mucin-type O-glycans, extracellular (BGALASE_OGLYCAN65e)
   mucin-type O-glycan No 84 + Water -> mucin-type O-glycan No 29 + D-Galactose  (extracellular)
   Genes: 411479.10.peg.328 or 411479.10.peg.424 or 411479.10.peg.578 or 411479.10.peg.682 or 411479.10.peg.1223 or 411479.10.peg.1289 or 411479.10.peg.1395 or 411479.10.peg.2888 or 411479.10.peg.2988 or 411479.10.peg.3061 or 411479.10.peg.3062 or 411479.10.peg.3218 or 411479.10.peg.3232 or 411479.10.peg.3280 or 411479.10.peg.3287 or 411479.10.peg.3289 or 411479.10.peg.3290 or 411479.10.peg.3382 or 411479.10.peg.3385 or 411479.10.peg.3436 or 411479.10.peg.3904 or 411479.10.peg.3912

209. Beta-N-acetylhexosaminidase, mucin-type O-glycans, extracellular (BHEXNACASE_OGLYCAN33e)
   mucin-type O-glycan No 29 + Water -> mucin-type O-glycan No 24 + N-acetyl-D-glucosamine  (extracellular)
   Genes: 411479.10.peg.43 or 411479.10.peg.689 or 411479.10.peg.690 or 411479.10.peg.999 or 411479.10.peg.1376 or 411479.10.peg.1724 or 411479.10.peg.3172 or 411479.10.peg.3474 or 411479.10.peg.3475 or 411479.10.peg.3478

210. Alpha-L-fucosidase, mucin-type O-glycans, extracellular (FUCASE_OGLYCAN44e)
   mucin-type O-glycan No 24 + Water -> mucin-type O-glycan No 73 + L-fucose  (extracellular)
   Genes: 411479.10.peg.1323 or 411479.10.peg.3291

211. Alpha-L-fucosidase, mucin-type O-glycans, extracellular (FUCASE_OGLYCAN49e)
   mucin-type O-glycan No 29 + Water -> mucin-type O-glycan No 72 + L-fucose  (extracellular)
   Genes: 411479.10.peg.1323 or 411479.10.peg.3291

212. Beta-N-acetylhexosaminidase, mucin-type O-glycans, extracellular (BHEXNACASE_OGLYCAN40e)
   mucin-type O-glycan No 72 + Water -> mucin-type O-glycan No 73 + N-acetyl-D-glucosamine  (extracellular)
   Genes: 411479.10.peg.43 or 411479.10.peg.689 or 411479.10.peg.690 or 411479.10.peg.999 or 411479.10.peg.1376 or 411479.10.peg.1724 or 411479.10.peg.3172 or 411479.10.peg.3474 or 411479.10.peg.3475 or 411479.10.peg.3478

213. Alpha-L-fucosidase, mucin-type O-glycans, extracellular (FUCASE_OGLYCAN100e)
   mucin-type O-glycan No 84 + Water -> mucin-type O-glycan No 109 + L-fucose  (extracellular)
   Genes: 411479.10.peg.1323 or 411479.10.peg.3291

214. Beta-galactosidase, mucin-type O-glycans, extracellular (BGALASE_OGLYCAN6e)
   mucin-type O-glycan No 109 + Water -> mucin-type O-glycan No 72 + D-Galactose  (extracellular)
   Genes: 411479.10.peg.328 or 411479.10.peg.424 or 411479.10.peg.578 or 411479.10.peg.682 or 411479.10.peg.1223 or 411479.10.peg.1289 or 411479.10.peg.1395 or 411479.10.peg.2888 or 411479.10.peg.2988 or 411479.10.peg.3061 or 411479.10.peg.3062 or 411479.10.peg.3218 or 411479.10.peg.3232 or 411479.10.peg.3280 or 411479.10.peg.3287 or 411479.10.peg.3289 or 411479.10.peg.3290 or 411479.10.peg.3382 or 411479.10.peg.3385 or 411479.10.peg.3436 or 411479.10.peg.3904 or 411479.10.peg.3912

215. Beta-N-acetylhexosaminidase, mucin-type O-glycans, extracellular (BHEXNACASE_OGLYCAN44e)
   GlcNAc-alpha-1,4-Core 2 + Water -> N-acetyl-D-glucosamine + GlcNAc-alpha-1,4-Core 1  (extracellular)
   Genes: 411479.10.peg.43 or 411479.10.peg.689 or 411479.10.peg.690 or 411479.10.peg.999 or 411479.10.peg.1376 or 411479.10.peg.1724 or 411479.10.peg.3172 or 411479.10.peg.3474 or 411479.10.peg.3475 or 411479.10.peg.3478

216. Beta-N-acetylhexosaminidase, mucin-type O-glycans, extracellular (BHEXNACASE_OGLYCAN80e)
   released mucin-type O-glycan No 40 + Water -> released mucin-type O-glycan No 30 + N-acetyl-D-glucosamine  (extracellular)
   Genes: 411479.10.peg.43 or 411479.10.peg.689 or 411479.10.peg.690 or 411479.10.peg.999 or 411479.10.peg.1376 or 411479.10.peg.1724 or 411479.10.peg.3172 or 411479.10.peg.3474 or 411479.10.peg.3475 or 411479.10.peg.3478

217. Beta-N-acetylhexosaminidase, mucin-type O-glycans, extracellular (BHEXNACASE_OGLYCAN81e)
   released mucin-type O-glycan No 41 + Water -> released mucin-type O-glycan No 84 + N-acetyl-D-glucosamine  (extracellular)
   Genes: 411479.10.peg.43 or 411479.10.peg.689 or 411479.10.peg.690 or 411479.10.peg.999 or 411479.10.peg.1376 or 411479.10.peg.1724 or 411479.10.peg.3172 or 411479.10.peg.3474 or 411479.10.peg.3475 or 411479.10.peg.3478

218. Beta-galactosidase, mucin-type O-glycans, extracellular (BGALASE_OGLYCAN139e)
   released mucin-type O-glycan No 84 + Water -> released mucin-type O-glycan No 29 + D-Galactose  (extracellular)
   Genes: 411479.10.peg.328 or 411479.10.peg.424 or 411479.10.peg.578 or 411479.10.peg.682 or 411479.10.peg.1223 or 411479.10.peg.1289 or 411479.10.peg.1395 or 411479.10.peg.2888 or 411479.10.peg.2988 or 411479.10.peg.3061 or 411479.10.peg.3062 or 411479.10.peg.3218 or 411479.10.peg.3232 or 411479.10.peg.3280 or 411479.10.peg.3287 or 411479.10.peg.3289 or 411479.10.peg.3290 or 411479.10.peg.3382 or 411479.10.peg.3385 or 411479.10.peg.3436 or 411479.10.peg.3904 or 411479.10.peg.3912

219. Beta-N-acetylhexosaminidase, mucin-type O-glycans, extracellular (BHEXNACASE_OGLYCAN76e)
   released mucin-type O-glycan No 29 + Water -> released mucin-type O-glycan No 24 + N-acetyl-D-glucosamine  (extracellular)
   Genes: 411479.10.peg.43 or 411479.10.peg.689 or 411479.10.peg.690 or 411479.10.peg.999 or 411479.10.peg.1376 or 411479.10.peg.1724 or 411479.10.peg.3172 or 411479.10.peg.3474 or 411479.10.peg.3475 or 411479.10.peg.3478

220. Alpha-L-fucosidase, mucin-type O-glycans, extracellular (FUCASE_OGLYCAN157e)
   released mucin-type O-glycan No 24 + Water -> released mucin-type O-glycan No 73 + L-fucose  (extracellular)
   Genes: 411479.10.peg.1323 or 411479.10.peg.3291

221. Alpha-L-fucosidase, mucin-type O-glycans, extracellular (FUCASE_OGLYCAN162e)
   released mucin-type O-glycan No 29 + Water -> released mucin-type O-glycan No 72 + L-fucose  (extracellular)
   Genes: 411479.10.peg.1323 or 411479.10.peg.3291

222. Beta-N-acetylhexosaminidase, mucin-type O-glycans, extracellular (BHEXNACASE_OGLYCAN84e)
   released mucin-type O-glycan No 72 + Water -> released mucin-type O-glycan No 73 + N-acetyl-D-glucosamine  (extracellular)
   Genes: 411479.10.peg.43 or 411479.10.peg.689 or 411479.10.peg.690 or 411479.10.peg.999 or 411479.10.peg.1376 or 411479.10.peg.1724 or 411479.10.peg.3172 or 411479.10.peg.3474 or 411479.10.peg.3475 or 411479.10.peg.3478

223. Alpha-L-fucosidase, mucin-type O-glycans, extracellular (FUCASE_OGLYCAN213e)
   released mucin-type O-glycan No 84 + Water -> released mucin-type O-glycan No 109 + L-fucose  (extracellular)
   Genes: 411479.10.peg.1323 or 411479.10.peg.3291

224. Beta-galactosidase, mucin-type O-glycans, extracellular (BGALASE_OGLYCAN80e)
   released mucin-type O-glycan No 109 + Water -> released mucin-type O-glycan No 72 + D-Galactose  (extracellular)
   Genes: 411479.10.peg.328 or 411479.10.peg.424 or 411479.10.peg.578 or 411479.10.peg.682 or 411479.10.peg.1223 or 411479.10.peg.1289 or 411479.10.peg.1395 or 411479.10.peg.2888 or 411479.10.peg.2988 or 411479.10.peg.3061 or 411479.10.peg.3062 or 411479.10.peg.3218 or 411479.10.peg.3232 or 411479.10.peg.3280 or 411479.10.peg.3287 or 411479.10.peg.3289 or 411479.10.peg.3290 or 411479.10.peg.3382 or 411479.10.peg.3385 or 411479.10.peg.3436 or 411479.10.peg.3904 or 411479.10.peg.3912

225. Beta-N-acetylhexosaminidase, mucin-type O-glycans, extracellular (BHEXNACASE_OGLYCAN90e)
   released Core 4 + Water -> N-acetyl-D-glucosamine + Beta-1,3-N-acetylglucosamine-N-acetylgalactosamine  (extracellular)
   Genes: 411479.10.peg.43 or 411479.10.peg.689 or 411479.10.peg.690 or 411479.10.peg.999 or 411479.10.peg.1376 or 411479.10.peg.1724 or 411479.10.peg.3172 or 411479.10.peg.3474 or 411479.10.peg.3475 or 411479.10.peg.3478

226. Beta-N-acetylhexosaminidase, mucin-type O-glycans, extracellular (BHEXNACASE_OGLYCAN89e)
   Beta-1,3-N-acetylglucosamine-N-acetylgalactosamine + Water -> N-acetyl-D-galactosamine + N-acetyl-D-glucosamine  (extracellular)
   Genes: 411479.10.peg.43 or 411479.10.peg.689 or 411479.10.peg.690 or 411479.10.peg.999 or 411479.10.peg.1376 or 411479.10.peg.1724 or 411479.10.peg.3172 or 411479.10.peg.3474 or 411479.10.peg.3475 or 411479.10.peg.3478

227. Beta-N-acetylhexosaminidase, mucin-type O-glycans, extracellular (BHEXNACASE_OGLYCAN91e)
   released Core 4 + Water -> N-acetyl-D-glucosamine + Beta-1,6-N-acetylglucosamine-N-acetylgalactosamine  (extracellular)
   Genes: 411479.10.peg.43 or 411479.10.peg.689 or 411479.10.peg.690 or 411479.10.peg.999 or 411479.10.peg.1376 or 411479.10.peg.1724 or 411479.10.peg.3172 or 411479.10.peg.3474 or 411479.10.peg.3475 or 411479.10.peg.3478

228. Beta-N-acetylhexosaminidase, mucin-type O-glycans, extracellular (BHEXNACASE_OGLYCAN92e)
   Beta-1,3-N,N-diacetylgalactosamine + Water -> N-acetyl-D-galactosamine + N-acetyl-D-glucosamine  (extracellular)
   Genes: 411479.10.peg.43 or 411479.10.peg.689 or 411479.10.peg.690 or 411479.10.peg.999 or 411479.10.peg.1376 or 411479.10.peg.1724 or 411479.10.peg.3172 or 411479.10.peg.3474 or 411479.10.peg.3475 or 411479.10.peg.3478

229. Beta-N-acetylhexosaminidase, mucin-type O-glycans, extracellular (BHEXNACASE_OGLYCAN94e)
   released GlcNAc-alpha-1,4-Core 2 + Water -> N-acetyl-D-glucosamine + released GlcNAc-alpha-1,4-Core 1  (extracellular)
   Genes: 411479.10.peg.43 or 411479.10.peg.689 or 411479.10.peg.690 or 411479.10.peg.999 or 411479.10.peg.1376 or 411479.10.peg.1724 or 411479.10.peg.3172 or 411479.10.peg.3474 or 411479.10.peg.3475 or 411479.10.peg.3478

230. Alpha-L-fucosidase, mucin-type O-glycans, extracellular (FUCASE_OGLYCAN104e)
   mucin-type O-glycan No 9 + Water -> mucin-type O-glycan No 103 + L-fucose  (extracellular)
   Genes: 411479.10.peg.1323 or 411479.10.peg.3291

231. Sialidase, mucin-type O-glycans, extracellular (SIAASE_OGLYCAN10e)
   mucin-type O-glycan No 103 + Water -> mucin-type O-glycan No 135 + N-acetylneuraminate  (extracellular)
   Genes: 411479.10.peg.2784

232. Sialidase, mucin-type O-glycans, extracellular (SIAASE_OGLYCAN30e)
   mucin-type O-glycan No 135 + Water -> mucin-type O-glycan No 19 + N-acetylneuraminate  (extracellular)
   Genes: 411479.10.peg.2784

233. Sialidase, mucin-type O-glycans, extracellular (SIAASE_OGLYCAN11e)
   mucin-type O-glycan No 103 + Water -> mucin-type O-glycan No 136 + N-acetylneuraminate  (extracellular)
   Genes: 411479.10.peg.2784

234. Sialidase, mucin-type O-glycans, extracellular (SIAASE_OGLYCAN31e)
   mucin-type O-glycan No 136 + Water -> mucin-type O-glycan No 19 + N-acetylneuraminate  (extracellular)
   Genes: 411479.10.peg.2784

235. Alpha-L-fucosidase, mucin-type O-glycans, extracellular (FUCASE_OGLYCAN167e)
   released mucin-type O-glycan No 33 + Water -> released mucin-type O-glycan No 75 + L-fucose  (extracellular)
   Genes: 411479.10.peg.1323 or 411479.10.peg.3291

236. Beta-galactosidase, mucin-type O-glycans, extracellular (BGALASE_OGLYCAN128e)
   released mucin-type O-glycan No 75 + Water -> released mucin-type O-glycan No 146 + D-Galactose  (extracellular)
   Genes: 411479.10.peg.328 or 411479.10.peg.424 or 411479.10.peg.578 or 411479.10.peg.682 or 411479.10.peg.1223 or 411479.10.peg.1289 or 411479.10.peg.1395 or 411479.10.peg.2888 or 411479.10.peg.2988 or 411479.10.peg.3061 or 411479.10.peg.3062 or 411479.10.peg.3218 or 411479.10.peg.3232 or 411479.10.peg.3280 or 411479.10.peg.3287 or 411479.10.peg.3289 or 411479.10.peg.3290 or 411479.10.peg.3382 or 411479.10.peg.3385 or 411479.10.peg.3436 or 411479.10.peg.3904 or 411479.10.peg.3912

237. Alpha-L-fucosidase, mucin-type O-glycans, extracellular (FUCASE_OGLYCAN138e)
   released mucin-type O-glycan No 146 + Water -> released mucin-type O-glycan No 23 + L-fucose  (extracellular)
   Genes: 411479.10.peg.1323 or 411479.10.peg.3291

238. Alpha-L-fucosidase, mucin-type O-glycans, extracellular (FUCASE_OGLYCAN139e)
   released mucin-type O-glycan No 146 + Water -> released mucin-type O-glycan No 144 + L-fucose  (extracellular)
   Genes: 411479.10.peg.1323 or 411479.10.peg.3291

239. Alpha-L-fucosidase, mucin-type O-glycans, extracellular (FUCASE_OGLYCAN207e)
   released mucin-type O-glycan No 75 + Water -> released mucin-type O-glycan No 74 + L-fucose  (extracellular)
   Genes: 411479.10.peg.1323 or 411479.10.peg.3291

240. Alpha-L-fucosidase, mucin-type O-glycans, extracellular (FUCASE_OGLYCAN208e)
   released mucin-type O-glycan No 75 + Water -> released mucin-type O-glycan No 25 + L-fucose  (extracellular)
   Genes: 411479.10.peg.1323 or 411479.10.peg.3291

241. Beta-galactosidase, mucin-type O-glycans, extracellular (BGALASE_OGLYCAN102e)
   released mucin-type O-glycan No 25 + Water -> released mucin-type O-glycan No 23 + D-Galactose  (extracellular)
   Genes: 411479.10.peg.328 or 411479.10.peg.424 or 411479.10.peg.578 or 411479.10.peg.682 or 411479.10.peg.1223 or 411479.10.peg.1289 or 411479.10.peg.1395 or 411479.10.peg.2888 or 411479.10.peg.2988 or 411479.10.peg.3061 or 411479.10.peg.3062 or 411479.10.peg.3218 or 411479.10.peg.3232 or 411479.10.peg.3280 or 411479.10.peg.3287 or 411479.10.peg.3289 or 411479.10.peg.3290 or 411479.10.peg.3382 or 411479.10.peg.3385 or 411479.10.peg.3436 or 411479.10.peg.3904 or 411479.10.peg.3912

242. Alpha-L-fucosidase, mucin-type O-glycans, extracellular (FUCASE_OGLYCAN158e)
   released mucin-type O-glycan No 25 + Water -> released mucin-type O-glycan No 77 + L-fucose  (extracellular)
   Genes: 411479.10.peg.1323 or 411479.10.peg.3291

243. Beta-galactosidase, mucin-type O-glycans, extracellular (BGALASE_OGLYCAN129e)
   released mucin-type O-glycan No 77 + Water -> released Core 2 + D-Galactose  (extracellular)
   Genes: 411479.10.peg.328 or 411479.10.peg.424 or 411479.10.peg.578 or 411479.10.peg.682 or 411479.10.peg.1223 or 411479.10.peg.1289 or 411479.10.peg.1395 or 411479.10.peg.2888 or 411479.10.peg.2988 or 411479.10.peg.3061 or 411479.10.peg.3062 or 411479.10.peg.3218 or 411479.10.peg.3232 or 411479.10.peg.3280 or 411479.10.peg.3287 or 411479.10.peg.3289 or 411479.10.peg.3290 or 411479.10.peg.3382 or 411479.10.peg.3385 or 411479.10.peg.3436 or 411479.10.peg.3904 or 411479.10.peg.3912

244. Beta-galactosidase, mucin-type O-glycans, extracellular (BGALASE_OGLYCAN130e)
   released mucin-type O-glycan No 77 + Water -> released mucin-type O-glycan No 148 + D-Galactose  (extracellular)
   Genes: 411479.10.peg.328 or 411479.10.peg.424 or 411479.10.peg.578 or 411479.10.peg.682 or 411479.10.peg.1223 or 411479.10.peg.1289 or 411479.10.peg.1395 or 411479.10.peg.2888 or 411479.10.peg.2988 or 411479.10.peg.3061 or 411479.10.peg.3062 or 411479.10.peg.3218 or 411479.10.peg.3232 or 411479.10.peg.3280 or 411479.10.peg.3287 or 411479.10.peg.3289 or 411479.10.peg.3290 or 411479.10.peg.3382 or 411479.10.peg.3385 or 411479.10.peg.3436 or 411479.10.peg.3904 or 411479.10.peg.3912

245. Alpha-L-fucosidase, mucin-type O-glycans, extracellular (FUCASE_OGLYCAN168e)
   released mucin-type O-glycan No 33 + Water -> released mucin-type O-glycan No 70 + L-fucose  (extracellular)
   Genes: 411479.10.peg.1323 or 411479.10.peg.3291

246. Alpha-L-fucosidase, mucin-type O-glycans, extracellular (FUCASE_OGLYCAN169e)
   released mucin-type O-glycan No 33 + Water -> released mucin-type O-glycan No 76 + L-fucose  (extracellular)
   Genes: 411479.10.peg.1323 or 411479.10.peg.3291

247. Alpha-L-fucosidase, mucin-type O-glycans, extracellular (FUCASE_OGLYCAN209e)
   released mucin-type O-glycan No 76 + Water -> released mucin-type O-glycan No 25 + L-fucose  (extracellular)
   Genes: 411479.10.peg.1323 or 411479.10.peg.3291

248. Alpha-L-fucosidase, mucin-type O-glycans, extracellular (FUCASE_OGLYCAN210e)
   released mucin-type O-glycan No 76 + Water -> released mucin-type O-glycan No 27 + L-fucose  (extracellular)
   Genes: 411479.10.peg.1323 or 411479.10.peg.3291

249. Alpha-L-fucosidase, mucin-type O-glycans, extracellular (FUCASE_OGLYCAN172e)
   released mucin-type O-glycan No 35 + Water -> released mucin-type O-glycan No 31 + L-fucose  (extracellular)
   Genes: 411479.10.peg.1323 or 411479.10.peg.3291

250. Alpha-galactosidase, mucin-type O-glycans, extracellular (AGALASE_OGLYCAN63e)
   released mucin-type O-glycan No 31 + Water -> released mucin-type O-glycan No 26 + D-Galactose  (extracellular)
   Genes: 411479.10.peg.2269 or 411479.10.peg.3065

251. Beta-galactosidase, mucin-type O-glycans, extracellular (BGALASE_OGLYCAN106e)
   released mucin-type O-glycan No 31 + Water -> released mucin-type O-glycan No 137 + D-Galactose  (extracellular)
   Genes: 411479.10.peg.328 or 411479.10.peg.424 or 411479.10.peg.578 or 411479.10.peg.682 or 411479.10.peg.1223 or 411479.10.peg.1289 or 411479.10.peg.1395 or 411479.10.peg.2888 or 411479.10.peg.2988 or 411479.10.peg.3061 or 411479.10.peg.3062 or 411479.10.peg.3218 or 411479.10.peg.3232 or 411479.10.peg.3280 or 411479.10.peg.3287 or 411479.10.peg.3289 or 411479.10.peg.3290 or 411479.10.peg.3382 or 411479.10.peg.3385 or 411479.10.peg.3436 or 411479.10.peg.3904 or 411479.10.peg.3912

252. Alpha-L-fucosidase, mucin-type O-glycans, extracellular (FUCASE_OGLYCAN165e)
   released mucin-type O-glycan No 31 + Water -> released mucin-type O-glycan No 97 + L-fucose  (extracellular)
   Genes: 411479.10.peg.1323 or 411479.10.peg.3291

253. Alpha-L-fucosidase, mucin-type O-glycans, extracellular (FUCASE_OGLYCAN173e)
   released mucin-type O-glycan No 35 + Water -> released mucin-type O-glycan No 92 + L-fucose  (extracellular)
   Genes: 411479.10.peg.1323 or 411479.10.peg.3291

254. Alpha-galactosidase, mucin-type O-glycans, extracellular (AGALASE_OGLYCAN73e)
   released mucin-type O-glycan No 92 + Water -> released mucin-type O-glycan No 28 + D-Galactose  (extracellular)
   Genes: 411479.10.peg.2269 or 411479.10.peg.3065

255. Alpha-L-fucosidase, mucin-type O-glycans, extracellular (FUCASE_OGLYCAN219e)
   released mucin-type O-glycan No 92 + Water -> released mucin-type O-glycan No 97 + L-fucose  (extracellular)
   Genes: 411479.10.peg.1323 or 411479.10.peg.3291

256. Alpha-L-fucosidase, mucin-type O-glycans, extracellular (FUCASE_OGLYCAN174e)
   released mucin-type O-glycan No 36 + Water -> released mucin-type O-glycan No 90 + L-fucose  (extracellular)
   Genes: 411479.10.peg.1323 or 411479.10.peg.3291

257. Alpha-galactosidase, mucin-type O-glycans, extracellular (AGALASE_OGLYCAN71e)
   released mucin-type O-glycan No 90 + Water -> released mucin-type O-glycan No 27 + D-Galactose  (extracellular)
   Genes: 411479.10.peg.2269 or 411479.10.peg.3065

258. Beta-galactosidase, mucin-type O-glycans, extracellular (BGALASE_OGLYCAN141e)
   released mucin-type O-glycan No 90 + Water -> released mucin-type O-glycan No 138 + D-Galactose  (extracellular)
   Genes: 411479.10.peg.328 or 411479.10.peg.424 or 411479.10.peg.578 or 411479.10.peg.682 or 411479.10.peg.1223 or 411479.10.peg.1289 or 411479.10.peg.1395 or 411479.10.peg.2888 or 411479.10.peg.2988 or 411479.10.peg.3061 or 411479.10.peg.3062 or 411479.10.peg.3218 or 411479.10.peg.3232 or 411479.10.peg.3280 or 411479.10.peg.3287 or 411479.10.peg.3289 or 411479.10.peg.3290 or 411479.10.peg.3382 or 411479.10.peg.3385 or 411479.10.peg.3436 or 411479.10.peg.3904 or 411479.10.peg.3912

259. Alpha-L-fucosidase, mucin-type O-glycans, extracellular (FUCASE_OGLYCAN217e)
   released mucin-type O-glycan No 90 + Water -> released mucin-type O-glycan No 111 + L-fucose  (extracellular)
   Genes: 411479.10.peg.1323 or 411479.10.peg.3291

260. Alpha-galactosidase, mucin-type O-glycans, extracellular (AGALASE_OGLYCAN46e)
   released mucin-type O-glycan No 111 + Water -> released mucin-type O-glycan No 79 + D-Galactose  (extracellular)
   Genes: 411479.10.peg.2269 or 411479.10.peg.3065

261. Beta-galactosidase, mucin-type O-glycans, extracellular (BGALASE_OGLYCAN82e)
   released mucin-type O-glycan No 111 + Water -> released mucin-type O-glycan No 159 + D-Galactose  (extracellular)
   Genes: 411479.10.peg.328 or 411479.10.peg.424 or 411479.10.peg.578 or 411479.10.peg.682 or 411479.10.peg.1223 or 411479.10.peg.1289 or 411479.10.peg.1395 or 411479.10.peg.2888 or 411479.10.peg.2988 or 411479.10.peg.3061 or 411479.10.peg.3062 or 411479.10.peg.3218 or 411479.10.peg.3232 or 411479.10.peg.3280 or 411479.10.peg.3287 or 411479.10.peg.3289 or 411479.10.peg.3290 or 411479.10.peg.3382 or 411479.10.peg.3385 or 411479.10.peg.3436 or 411479.10.peg.3904 or 411479.10.peg.3912

262. Alpha-L-fucosidase, mucin-type O-glycans, extracellular (FUCASE_OGLYCAN175e)
   released mucin-type O-glycan No 36 + Water -> released mucin-type O-glycan No 93 + L-fucose  (extracellular)
   Genes: 411479.10.peg.1323 or 411479.10.peg.3291

263. Alpha-galactosidase, mucin-type O-glycans, extracellular (AGALASE_OGLYCAN74e)
   released mucin-type O-glycan No 93 + Water -> released mucin-type O-glycan No 74 + D-Galactose  (extracellular)
   Genes: 411479.10.peg.2269 or 411479.10.peg.3065

264. Beta-galactosidase, mucin-type O-glycans, extracellular (BGALASE_OGLYCAN143e)
   released mucin-type O-glycan No 93 + Water -> released mucin-type O-glycan No 140 + D-Galactose  (extracellular)
   Genes: 411479.10.peg.328 or 411479.10.peg.424 or 411479.10.peg.578 or 411479.10.peg.682 or 411479.10.peg.1223 or 411479.10.peg.1289 or 411479.10.peg.1395 or 411479.10.peg.2888 or 411479.10.peg.2988 or 411479.10.peg.3061 or 411479.10.peg.3062 or 411479.10.peg.3218 or 411479.10.peg.3232 or 411479.10.peg.3280 or 411479.10.peg.3287 or 411479.10.peg.3289 or 411479.10.peg.3290 or 411479.10.peg.3382 or 411479.10.peg.3385 or 411479.10.peg.3436 or 411479.10.peg.3904 or 411479.10.peg.3912

265. Alpha-L-fucosidase, mucin-type O-glycans, extracellular (FUCASE_OGLYCAN220e)
   released mucin-type O-glycan No 93 + Water -> released mucin-type O-glycan No 111 + L-fucose  (extracellular)
   Genes: 411479.10.peg.1323 or 411479.10.peg.3291

266. Alpha-L-fucosidase, mucin-type O-glycans, extracellular (FUCASE_OGLYCAN176e)
   released mucin-type O-glycan No 37 + Water -> released mucin-type O-glycan No 85 + L-fucose  (extracellular)
   Genes: 411479.10.peg.1323 or 411479.10.peg.3291

267. Beta-galactosidase, mucin-type O-glycans, extracellular (BGALASE_OGLYCAN140e)
   released mucin-type O-glycan No 85 + Water -> released mucin-type O-glycan No 155 + D-Galactose  (extracellular)
   Genes: 411479.10.peg.328 or 411479.10.peg.424 or 411479.10.peg.578 or 411479.10.peg.682 or 411479.10.peg.1223 or 411479.10.peg.1289 or 411479.10.peg.1395 or 411479.10.peg.2888 or 411479.10.peg.2988 or 411479.10.peg.3061 or 411479.10.peg.3062 or 411479.10.peg.3218 or 411479.10.peg.3232 or 411479.10.peg.3280 or 411479.10.peg.3287 or 411479.10.peg.3289 or 411479.10.peg.3290 or 411479.10.peg.3382 or 411479.10.peg.3385 or 411479.10.peg.3436 or 411479.10.peg.3904 or 411479.10.peg.3912

268. Alpha-L-fucosidase, mucin-type O-glycans, extracellular (FUCASE_OGLYCAN141e)
   released mucin-type O-glycan No 155 + Water -> released mucin-type O-glycan No 156 + L-fucose  (extracellular)
   Genes: 411479.10.peg.1323 or 411479.10.peg.3291

269. Alpha-L-fucosidase, mucin-type O-glycans, extracellular (FUCASE_OGLYCAN214e)
   released mucin-type O-glycan No 85 + Water -> released mucin-type O-glycan No 110 + L-fucose  (extracellular)
   Genes: 411479.10.peg.1323 or 411479.10.peg.3291

270. Beta-galactosidase, mucin-type O-glycans, extracellular (BGALASE_OGLYCAN81e)
   released mucin-type O-glycan No 110 + Water -> released mucin-type O-glycan No 156 + D-Galactose  (extracellular)
   Genes: 411479.10.peg.328 or 411479.10.peg.424 or 411479.10.peg.578 or 411479.10.peg.682 or 411479.10.peg.1223 or 411479.10.peg.1289 or 411479.10.peg.1395 or 411479.10.peg.2888 or 411479.10.peg.2988 or 411479.10.peg.3061 or 411479.10.peg.3062 or 411479.10.peg.3218 or 411479.10.peg.3232 or 411479.10.peg.3280 or 411479.10.peg.3287 or 411479.10.peg.3289 or 411479.10.peg.3290 or 411479.10.peg.3382 or 411479.10.peg.3385 or 411479.10.peg.3436 or 411479.10.peg.3904 or 411479.10.peg.3912

271. Alpha-L-fucosidase, mucin-type O-glycans, extracellular (FUCASE_OGLYCAN177e)
   released mucin-type O-glycan No 37 + Water -> released mucin-type O-glycan No 86 + L-fucose  (extracellular)
   Genes: 411479.10.peg.1323 or 411479.10.peg.3291

272. Alpha-L-fucosidase, mucin-type O-glycans, extracellular (FUCASE_OGLYCAN215e)
   released mucin-type O-glycan No 86 + Water -> released mucin-type O-glycan No 110 + L-fucose  (extracellular)
   Genes: 411479.10.peg.1323 or 411479.10.peg.3291

273. Alpha-L-fucosidase, mucin-type O-glycans, extracellular (FUCASE_OGLYCAN178e)
   released mucin-type O-glycan No 38 + Water -> released mucin-type O-glycan No 84 + L-fucose  (extracellular)
   Genes: 411479.10.peg.1323 or 411479.10.peg.3291

274. Alpha-L-fucosidase, mucin-type O-glycans, extracellular (FUCASE_OGLYCAN179e)
   released mucin-type O-glycan No 38 + Water -> released mucin-type O-glycan No 87 + L-fucose  (extracellular)
   Genes: 411479.10.peg.1323 or 411479.10.peg.3291

275. Alpha-L-fucosidase, mucin-type O-glycans, extracellular (FUCASE_OGLYCAN216e)
   released mucin-type O-glycan No 87 + Water -> released mucin-type O-glycan No 109 + L-fucose  (extracellular)
   Genes: 411479.10.peg.1323 or 411479.10.peg.3291

276. Alpha-L-fucosidase, mucin-type O-glycans, extracellular (FUCASE_OGLYCAN180e)
   released mucin-type O-glycan No 40 + Water -> released mucin-type O-glycan No 80 + L-fucose  (extracellular)
   Genes: 411479.10.peg.1323 or 411479.10.peg.3291

277. Beta-galactosidase, mucin-type O-glycans, extracellular (BGALASE_OGLYCAN135e)
   released mucin-type O-glycan No 80 + Water -> released mucin-type O-glycan No 149 + D-Galactose  (extracellular)
   Genes: 411479.10.peg.328 or 411479.10.peg.424 or 411479.10.peg.578 or 411479.10.peg.682 or 411479.10.peg.1223 or 411479.10.peg.1289 or 411479.10.peg.1395 or 411479.10.peg.2888 or 411479.10.peg.2988 or 411479.10.peg.3061 or 411479.10.peg.3062 or 411479.10.peg.3218 or 411479.10.peg.3232 or 411479.10.peg.3280 or 411479.10.peg.3287 or 411479.10.peg.3289 or 411479.10.peg.3290 or 411479.10.peg.3382 or 411479.10.peg.3385 or 411479.10.peg.3436 or 411479.10.peg.3904 or 411479.10.peg.3912

278. Beta-N-acetylhexosaminidase, mucin-type O-glycans, extracellular (BHEXNACASE_OGLYCAN47e)
   released mucin-type O-glycan No 149 + Water -> released mucin-type O-glycan No 143 + N-acetyl-D-glucosamine  (extracellular)
   Genes: 411479.10.peg.43 or 411479.10.peg.689 or 411479.10.peg.690 or 411479.10.peg.999 or 411479.10.peg.1376 or 411479.10.peg.1724 or 411479.10.peg.3172 or 411479.10.peg.3474 or 411479.10.peg.3475 or 411479.10.peg.3478

279. Alpha-L-fucosidase, mucin-type O-glycans, extracellular (FUCASE_OGLYCAN140e)
   released mucin-type O-glycan No 149 + Water -> released mucin-type O-glycan No 154 + L-fucose  (extracellular)
   Genes: 411479.10.peg.1323 or 411479.10.peg.3291

280. Beta-N-acetylhexosaminidase, mucin-type O-glycans, extracellular (BHEXNACASE_OGLYCAN85e)
   released mucin-type O-glycan No 80 + Water -> released mucin-type O-glycan No 28 + N-acetyl-D-glucosamine  (extracellular)
   Genes: 411479.10.peg.43 or 411479.10.peg.689 or 411479.10.peg.690 or 411479.10.peg.999 or 411479.10.peg.1376 or 411479.10.peg.1724 or 411479.10.peg.3172 or 411479.10.peg.3474 or 411479.10.peg.3475 or 411479.10.peg.3478

281. Alpha-L-fucosidase, mucin-type O-glycans, extracellular (FUCASE_OGLYCAN212e)
   released mucin-type O-glycan No 80 + Water -> released mucin-type O-glycan No 83 + L-fucose  (extracellular)
   Genes: 411479.10.peg.1323 or 411479.10.peg.3291

282. Alpha-L-fucosidase, mucin-type O-glycans, extracellular (FUCASE_OGLYCAN181e)
   released mucin-type O-glycan No 40 + Water -> released mucin-type O-glycan No 32 + L-fucose  (extracellular)
   Genes: 411479.10.peg.1323 or 411479.10.peg.3291

283. Alpha-L-fucosidase, mucin-type O-glycans, extracellular (FUCASE_OGLYCAN182e)
   released mucin-type O-glycan No 41 + Water -> released mucin-type O-glycan No 89 + L-fucose  (extracellular)
   Genes: 411479.10.peg.1323 or 411479.10.peg.3291

284. Beta-N-acetylhexosaminidase, mucin-type O-glycans, extracellular (BHEXNACASE_OGLYCAN87e)
   released mucin-type O-glycan No 89 + Water -> released mucin-type O-glycan No 109 + N-acetyl-D-glucosamine  (extracellular)
   Genes: 411479.10.peg.43 or 411479.10.peg.689 or 411479.10.peg.690 or 411479.10.peg.999 or 411479.10.peg.1376 or 411479.10.peg.1724 or 411479.10.peg.3172 or 411479.10.peg.3474 or 411479.10.peg.3475 or 411479.10.peg.3478

285. Alpha-L-fucosidase, mucin-type O-glycans, extracellular (FUCASE_OGLYCAN183e)
   released mucin-type O-glycan No 42 + Water -> released mucin-type O-glycan No 104 + L-fucose  (extracellular)
   Genes: 411479.10.peg.1323 or 411479.10.peg.3291

286. Alpha-galactosidase, mucin-type O-glycans, extracellular (AGALASE_OGLYCAN40e)
   released mucin-type O-glycan No 104 + Water -> released mucin-type O-glycan No 91 + D-Galactose  (extracellular)
   Genes: 411479.10.peg.2269 or 411479.10.peg.3065

287. Alpha-galactosidase, mucin-type O-glycans, extracellular (AGALASE_OGLYCAN41e)
   released mucin-type O-glycan No 104 + Water -> released mucin-type O-glycan No 96 + D-Galactose  (extracellular)
   Genes: 411479.10.peg.2269 or 411479.10.peg.3065

288. Alpha-L-fucosidase, mucin-type O-glycans, extracellular (FUCASE_OGLYCAN114e)
   released mucin-type O-glycan No 104 + Water -> released mucin-type O-glycan No 114 + L-fucose  (extracellular)
   Genes: 411479.10.peg.1323 or 411479.10.peg.3291

289. Alpha-galactosidase, mucin-type O-glycans, extracellular (AGALASE_OGLYCAN48e)
   released mucin-type O-glycan No 114 + Water -> released mucin-type O-glycan No 97 + D-Galactose  (extracellular)
   Genes: 411479.10.peg.2269 or 411479.10.peg.3065

290. Alpha-galactosidase, mucin-type O-glycans, extracellular (AGALASE_OGLYCAN49e)
   released mucin-type O-glycan No 114 + Water -> released mucin-type O-glycan No 112 + D-Galactose  (extracellular)
   Genes: 411479.10.peg.2269 or 411479.10.peg.3065

291. Alpha-L-fucosidase, mucin-type O-glycans, extracellular (FUCASE_OGLYCAN184e)
   released mucin-type O-glycan No 42 + Water -> released mucin-type O-glycan No 105 + L-fucose  (extracellular)
   Genes: 411479.10.peg.1323 or 411479.10.peg.3291

292. Alpha-galactosidase, mucin-type O-glycans, extracellular (AGALASE_OGLYCAN42e)
   released mucin-type O-glycan No 105 + Water -> released mucin-type O-glycan No 94 + D-Galactose  (extracellular)
   Genes: 411479.10.peg.2269 or 411479.10.peg.3065